Citric Acid Cycle in an organism or community that the file does not name
Subsystem of SRR9220159.asm1 (Gibbons-Lab/2021_microbiome_course_data), a genome-scale metabolic model of an organism or community that the file does not name. It holds 19 reactions and 43 genes.
The model file names no subsystems; reactions are grouped by the subsystem or pathway that their identifiers have in BiGG, VMH, KEGG or MetaCyc, so a group may be only a fragment of its pathway.

1. Oxoglutarate dehydrogenase (dihydrolipoamide S-succinyltransferase), EC 2.3.1.61
   CoA + S Succinyldihydrolipoamide => Dihydrolipoamide + Succinyl-CoA  (cytosol)
   Genes: k141_22_27

2. Succinyl-CoA synthetase (ADP-forming), EC 6.2.1.5
   ATP + CoA + Succinate <=> ADP + Phosphate + Succinyl-CoA  (cytosol)
   Genes: k141_206_50 or k141_22_29 or (k141_22_28 and k141_22_29)

3. FRD, EC 1.3.5.1
   FADH2 + Fumarate => FAD + Succinate  (cytosol)
   Genes: (k141_22_23 and k141_22_24) or (k141_68_117 and k141_68_118 and k141_68_120)

4. Fumarate reductase, EC 1.3.99.1
   2-Demethylmenaquinol 8 + Fumarate => 2-Demethylmenaquinone 8 + Succinate  (cytosol)
   Genes: k141_22_23 or (k141_22_23 and k141_22_24) or (k141_22_21 and k141_22_22 and k141_22_23 and k141_22_24) or (k141_68_117 and k141_68_118 and k141_68_119 and k141_68_120)

5. Fumarase, EC 4.2.1.2
   Fumarate + H2O <=> L-Malate  (cytosol)
   Genes: k141_100_56 or k141_21_1 or k141_61_7 or k141_83_22 or k141_83_23 or (k141_100_56 and k141_83_22)

6. Malate dehydrogenase, EC 1.1.1.299, 1.1.1.37
   L-Malate + NAD+ <=> H+ + NADH + Oxaloacetate  (cytosol)
   Genes: k141_107_24 or k141_215_91 or k141_94_18

7. Citrate synthase, EC 2.3.3.1, 2.3.3.16, 2.3.3.3
   Acetyl-CoA + H2O + Oxaloacetate => Citrate + CoA + H+  (cytosol)
   Genes: k141_201_114 or k141_22_19 or k141_60_155

8. Aconitate hydratase, EC 4.2.1.3
   Citrate <=> Isocitrate  (cytosol)
   Genes: k141_144_14 or k141_253_138 or k141_253_139 or k141_253_181

9. Aconitase (half-reaction B, Isocitrate hydro-lyase), EC 4.2.1.3
   Cis-Aconitate + H2O <=> Isocitrate  (cytosol)
   Genes: k141_144_14 or k141_22_65 or k141_253_138 or k141_253_181

10. Isocitrate dehydrogenase (NADP), EC 1.1.1.42
   Isocitrate + NADP+ <=> 2-Oxoglutarate + CO2 + NADPH  (cytosol)
   Genes: k141_47_5

11. 2-Oxogluterate dehydrogenase, EC 1.2.1.52, 1.2.4.2, 1.8.1.4, 2.3.1.61
   2-Oxoglutarate + CoA + NAD+ => CO2 + NADH + Succinyl-CoA  (cytosol)
   Genes: (k141_22_25 and k141_22_27) or (k141_235_112 and k141_253_179) or (k141_109_6 and k141_22_25 and k141_22_27) or (k141_22_25 and k141_22_27 and k141_253_179)

12. MNXR84838
   2-Oxoglutarate + CoA + 2 Oxidized ferredoxin => CO2 + 2 Reduced ferredoxin + H+ + Succinyl-CoA  (cytosol)
   Genes: k141_22_25

13. 2 oxoglutarate decarboxylase, EC 4.1.1.71
   2-Oxoglutarate + H+ => CO2 + Succinic semialdehyde  (cytosol)
   Genes: k141_201_94 or k141_212_20 or k141_22_25

14. Aconitase (half-reaction A, Citrate hydro-lyase), EC 4.2.1.3
   Citrate <=> Cis-Aconitate + H2O  (cytosol)
   Genes: k141_144_14 or k141_22_65 or k141_253_138 or k141_253_181

15. Citrate lyase, EC 4.1.3.6
   Citrate => Acetate + Oxaloacetate  (cytosol)
   Genes: (k141_106_35 and k141_106_36) or (k141_106_35 and k141_106_36 and k141_106_37) or (k141_106_34 and k141_106_35 and k141_106_36 and k141_106_37)

16. Malate dehydrogenase (ubiquinone 8 as acceptor)
   L-Malate + Ubiquinone-8 => Oxaloacetate + Ubiquinol-8  (cytosol)
   Genes: k141_129_111

17. Malate dehydrogenase (menaquinone 8 as acceptor)
   L-Malate + Menaquinone 8 => Menaquinol 8 + Oxaloacetate  (cytosol)
   Genes: k141_129_111

18. Fumarate reductase
   Fumarate + Menaquinol 8 => Menaquinone 8 + Succinate  (cytosol)
   Genes: k141_22_23 or (k141_22_23 and k141_22_24) or (k141_22_21 and k141_22_22 and k141_22_23 and k141_22_24) or (k141_68_117 and k141_68_118 and k141_68_119 and k141_68_120)

19. Succinate dehydrogenase, EC 1.3.5.1
   FADH2 + Fumarate => FAD + Succinate  (cytosol)
   Genes: k141_100_16 or k141_26_4 or k141_68_67 or (k141_22_23 and k141_22_24) or (k141_68_117 and k141_68_118 and k141_68_120) or (k141_22_21 and k141_22_22 and k141_22_23 and k141_22_24)

Genes: k141_144_14, k141_253_138, k141_253_139, k141_253_181, k141_22_65, k141_22_25, k141_22_27, k141_235_112, k141_253_179, k141_109_6, k141_106_35, k141_106_36, k141_106_37, k141_106_34, k141_201_114, k141_22_19, k141_60_155, k141_22_23, k141_22_24, k141_68_117, k141_68_118, k141_68_120, k141_22_21, k141_22_22, k141_68_119, k141_100_56, k141_21_1, k141_61_7, k141_83_22, k141_83_23, k141_47_5, k141_107_24, k141_215_91, k141_94_18, k141_129_111, k141_201_94, k141_212_20, k141_100_16, k141_26_4, k141_68_67, k141_206_50, k141_22_29, k141_22_28